KBase model GCF_000012585.1: Cofactor and Prosthetic Group Biosynthesis
Organism: Chlorobium chlorochromatii CaD3
5 reactions and 6 genes.
The model file names no subsystems; reactions are grouped by the subsystem or pathway that their identifiers have in BiGG, VMH, KEGG or MetaCyc, so a group may be only a fragment of its pathway.

- S-Adenosyl-L-methionine + S + Dethiobiotin -> L-Methionine + H+ + BIOT + 5'-Deoxyadenosine in the cytosol. Biotin synthase (EC 2.8.1.6), encoded by CAG_RS00415.
- NADH + H+ + 2-C-methyl-D-erythritol2-4-cyclodiphosphate -> H2O + NAD + 1-Hydroxy-2-methyl-2-butenyl 4-diphosphate in the cytosol. 2C-methyl-D-erythritol 2,4 cyclodiphosphate dehydratase, encoded by CAG_RS01840.
- ATP + L-Tyrosine + L-Cysteine + 1-deoxy-D-xylulose5-phosphate -> H2O + CO2 + PPi + AMP + L-Alanine + 2 H+ + 4-Methyl-5--2-phosphoethyl-thiazole + 4-Hydroxy-benzylalcohol in the cytosol. thiazole phosphate synthesis, encoded by CAG_RS06640 and CAG_RS06620 and CAG_RS01105 and CAG_RS06625.
- H2O + NAD + AIR -> NADH + 2 Formate + 4 H+ + 4-Amino-5-phosphomethyl-2-methylpyrimidine in the cytosol. 4-amino-2-methyl-5-phosphomethylpyrimidine synthetase, no gene assigned.
- S-Adenosyl-L-methionine + 2-Demethylmenaquinone 8 -> S-Adenosyl-homocysteine + H+ + Menaquinone 8 in the cytosol. S-adenosylmethione:2-demethylmenaquinone methyltransferase, no gene assigned.